Path2Models BMID000000140356: Naphthalene degradation
Organism: Azospirillum lipoferum (strain 4B)
5 reactions and 5 genes.
The model assigns no subsystems; reactions are grouped by the KEGG pathway of their KEGG reaction, so a group may be only a fragment of its pathway. Arrows are two-way because the pipeline did not curate directions.

reaction | equation | compartment | EC | gene rule | PMID
1-hydroxymethylnaphthalene:NAD+ oxidoreductase | H(+) + NADH(2-) + 1-naphthaldehyde <=> (1-naphthyl)methanol + NAD(+) | intracellular | 1.1.1.1 | AZOLI_p10253 or AZOLI_p20688 or AZOLI_p30144 | -
(2-naphthyl)methanol:NAD+ oxidoreductase | H(+) + NADH(2-) + 2-naphthaldehyde <=> (2-naphthyl)methanol + NAD(+) | intracellular | 1.1.1.1, 1.1.1.90 | AZOLI_p10253 or AZOLI_p20688 or AZOLI_p30144 | -
salicylate,NADH:oxygen oxidoreductase (1-hydroxylating,decarboxylating) | 2 H(+) + NADH(2-) + dioxygen + 4-methylsalicylate <=> CO(2) + H2O + NAD(+) + 4-methylcatechol | intracellular | 1.14.13.1 | MetaCyc_GJAA_4229_MONOMER | -
salicylate,NADH:oxygen oxidoreductase (1-hydroxylating, decarboxylating) | 2 H(+) + NADH(2-) + salicylate + dioxygen <=> CO(2) + catechol + H2O + NAD(+) | intracellular | 1.14.13.1 | MetaCyc_GJAA_4229_MONOMER | -
2-hydroxy-2H-chromene-2-carboxylate---(3E)-4-(2-hydroxyphenyl)-2-oxobut-3-enoate isomerase | 2-hydroxychromene-2-carboxylate <=> (3E)-4-(2-hydroxyphenyl)-2-oxobut-3-enoate | intracellular | 5.99.1.4 | MetaCyc_GJAA_308_MONOMER | -